One subsystem of 1341656.4 (emmamglass/PATHGENN), a genome-scale metabolic model of Francisella tularensis subsp. tularensis str. SCHU S4 substr. NR-28534: 4 reactions and 5 genes.
The model file names no subsystems; reactions are grouped by the subsystem or pathway that their identifiers have in BiGG, VMH, KEGG or MetaCyc, so a group may be only a fragment of its pathway.
The model names genes by KEGG entries, such as ftu:FTT_0451. These are probably homologs, not this organism's own genes.

reaction | equation | compartment | EC | gene rule | PMID
Glutamate Racemase | L-Glutamate ⇌ D-Glutamate | cytosol | 5.1.1.3 | ftu:FTT_1197c | -
UDP-N-acetylmuramoyl-L-alanine:D-glutamate ligase(ADP-forming) | UDP-N-acetylmuramoyl-L-alanine + D-Glutamate + ATP → UDP-N-acetylmuramoyl-L-alanyl-D-glutamate + ADP + Phosphate + H+ | cytosol | 6.3.2.9 | ftu:FTT_0451 | -
D-Glutamine amidohydrolase | D-Glutamine + H2O → NH3 + D-Glutamate | cytosol | 3.5.1.2, 3.5.1.35, 3.5.1.38 | ftu:FTT_0195c | -
UDP-N-acetylmuramate:L-alanine ligase (ADP-forming) | ATP + L-Alanine + UDP-MurNAc → ADP + Phosphate + H+ + UDP-N-acetylmuramoyl-L-alanine | cytosol | 6.3.2.8 | ceu:A7L45_15570 or ftu:FTT_0239 | -

Genes: ftu:FTT_0451, ftu:FTT_1197c, ftu:FTT_0195c, ceu:A7L45_15570, ftu:FTT_0239

Subsystem: D-Glutamine and D-glutamate metabolism